mevalonate pathway III (archaea) in an organism or community that the file does not name
Subsystem of filtered-Reactions.tbl (DriesClose/Validation-PaRMMoSaHN), a genome-scale metabolic model of an organism or community that the file does not name. It holds 6 reactions and 5 genes.

reaction | equation | compartment | EC | gene rule | PMID
Acetyl-CoA:acetyl-CoA C-acetyltransferase | 2 Acetyl-CoA <-> CoA + Acetoacetyl-CoA | cytosol | 2.3.1.16, 2.3.1.9 | MAHDIM_08525 or MAHDIM_10125 | -
acetyl-CoA:acetoacetyl-CoA C-acetyltransferase (thioester-hydrolysing, carboxymethyl-forming) | H2O + Acetyl-CoA + Acetoacetyl-CoA -> H+ + CoA + HMG-CoA | cytosol | 2.3.3.10, 4.1.3.5 | MAHDIM_08530 | -
(R)-Mevalonate:NADP+ oxidoreductase (CoA acylating) | 2 H+ + 2 NADPH + HMG-CoA -> 2 NADP + CoA + Mevalonic acid | cytosol | 1.1.1.34 | MAHDIM_08520 | -
Isopentenyl-diphosphate delta3-delta2-isomerase | Isopentenyldiphosphate <-> DMAPP | cytosol | 5.3.3.2 | MAHDIM_02665 | -
butanoyl-CoA:acetyl-CoA C-butanoyltransferase | Acetyl-CoA + Butyryl-CoA <-> CoA + 3-Oxohexanoyl-CoA | cytosol | 2.3.1.9, 2.3.1.16 | MAHDIM_08525 or MAHDIM_10125 | -
Isopentenyl phosphate isomerase | Isopentenyl phosphate <-> DMAP | cytosol | 5.3.3.2 | MAHDIM_02665 | -

Genes: MAHDIM_08525, MAHDIM_10125, MAHDIM_02665, MAHDIM_08530, MAHDIM_08520